Limonene and pinene degradation in Nocardia farcinica IFM 10152
Subsystem of 247156.8 (emmamglass/ProbioticsAndWomensHealth), a genome-scale metabolic model of Nocardia farcinica IFM 10152. It holds 11 reactions and 45 genes.
The model file names no subsystems; reactions are grouped by the subsystem or pathway that their identifiers have in BiGG, VMH, KEGG or MetaCyc, so a group may be only a fragment of its pathway.
Gene identifiers with a prefix, such as gsn:YC6258_00636, appear to be sequence matches in KEGG and can belong to other species.

- (4S,7R)-4-Isopropenyl-7-methyl-2-oxo-oxepanone + H2O => (3S)-6-Hydroxy-3-isopropenyl-heptanoate + H+ in the cytosol. 4-isopropenyl-7-methyloxepan-2-one lactonohydrolase (EC 3.1.1.83), encoded by gsn:YC6258_00636 or nfa:NFA_33220 or kphy:AOZ06_24390 or mmm:W7S_15760 or lmoi:VV02_08280 or lmoi:VV02_16325 or mfj:MFLOJ_45320 or hsw:Hsw_2878 or metm:MSMTP_1327 or nfa:NFA_47030 or brc:BCCGELA001_30945 or bsd:BLASA_2177.
- cis-2-Methyl-5-isopropylhexa-2,5-dienoyl-CoA + H2O <=> 3-Hydroxy-2,6-dimethyl-5-methylene-heptanoyl-CoA in the cytosol. cis-2-Methyl-5-isopropylhexa-2,5-dienoyl-CoA hydro-lyase (EC 4.2.1.17), encoded by nfa:NFA_6740 or nfa:NFA_42890 or nfa:NFA_10390 or aym:YM304_42780 or nfa:NFA_33800 or nfr:ERS450000_03402 or nfa:NFA_53270 or mcht:MCHIJ_42380 or nfa:NFA_54440 or nfa:NFA_3830 or nfa:NFA_10410 or nfa:NFA_5280 or nfa:NFA_32360 or nfa:NFA_4820 or nfa:NFA_2860 or amq:AMETH_1832 or nfa:NFA_5100.
- trans-2-Methyl-5-isopropylhexa-2,5-dienoyl-CoA + H2O <=> 3-Hydroxy-2,6-dimethyl-5-methylene-heptanoyl-CoA in the cytosol. trans-2-Methyl-5-isopropylhexa-2,5-dienoyl-CoA hydro-lyase (EC 4.2.1.17), encoded by nfa:NFA_6740 or nfa:NFA_42890 or nfa:NFA_10390 or aym:YM304_42780 or nfa:NFA_33800 or nfr:ERS450000_03402 or nfa:NFA_53270 or mcht:MCHIJ_42380 or nfa:NFA_54440 or nfa:NFA_3830 or nfa:NFA_10410 or nfa:NFA_5280 or nfa:NFA_32360 or nfa:NFA_4820 or nfa:NFA_2860 or amq:AMETH_1832 or nfa:NFA_5100.
- Perillyl alcohol + NAD <=> Perillaldehyde + NADH + H+ in the cytosol. Perillyl-alcohol:NAD+ oxidoreductase (EC 1.1.1.144), encoded by ag:AAC25032.
- Perillaldehyde + H2O + NAD <=> Perillic acid + NADH + 2 H+ in the cytosol. Aldehyde:NAD+ oxidoreductase (EC 1.2.1.3), encoded by sld:T261_0279 or nfa:NFA_12040 or nfa:NFA_54770 or nfa:NFA_9820 or nfa:NFA_12210 or nfa:NFA_46630 or bme:BMEII0141.
- (1R,2R,4S)-1-methyl-4-(prop-1-en-2-yl)cyclohexane-1,2-diol => (4S)-Limonene-1,2-epoxide + H2O in the cytosol. limonene-1,2-epoxide hydrolase (EC 3.3.2.8), encoded by nfa:NFA_48080 or nfa:NFA_41920.
- Limonene-1,2-diol => Limonene oxide + H2O in the cytosol. limonene-1,2-epoxide hydrolase (EC 3.3.2.8), encoded by nfa:NFA_48080 or nfa:NFA_41920.
- (+)-Limonene + NADPH + O2 + H+ => H2O + NADP + Limonene oxide in the cytosol. limonene,NADPH:oxygen oxidoreductase (EC 1.14.13.107), encoded by sesp:BN6_21310 or paut:Pdca_46170 or cmb:CSW64_14700 or mche:BB28_02480 or pmad:BAY61_15565 or amyb:BKN51_26440.
- NADH + O2 + H+ + Limonene => (4S)-Limonene-1,2-epoxide + H2O + NAD in the cytosol. (S)-limonene,NADH:oxygen oxidoreductase (EC 1.14.13.107), encoded by sesp:BN6_21310 or paut:Pdca_46170 or cmb:CSW64_14700 or mche:BB28_02480 or pmad:BAY61_15565 or amyb:BKN51_26440.
- NADH + O2 + H+ + (+)-Limonene => H2O + NAD + Limonene oxide in the cytosol. Limonene 1,2-Monooxygenase (EC 1.14.13.107), encoded by sesp:BN6_21310 or paut:Pdca_46170 or cmb:CSW64_14700 or mche:BB28_02480 or pmad:BAY61_15565 or amyb:BKN51_26440.
- NADPH + O2 + H+ + Limonene => H2O + NADP + (4S)-Limonene-1,2-epoxide in the cytosol. (S)-limonene,NADPH:oxygen oxidoreductase (EC 1.14.13.107), encoded by sesp:BN6_21310 or paut:Pdca_46170 or cmb:CSW64_14700 or mche:BB28_02480 or pmad:BAY61_15565 or amyb:BKN51_26440.